Pantothenate and CoA biosynthesis in Thermosynechococcus elongatus (strain BP-1)
Subsystem of Path2Models BMID000000140975, a genome-scale metabolic model of Thermosynechococcus elongatus (strain BP-1). It holds 17 reactions and 15 genes.
The model assigns no subsystems; reactions are grouped by the KEGG pathway of their KEGG reaction, so a group may be only a fragment of its pathway. Arrows are two-way because the pipeline did not curate directions.

1. pyruvate:pyruvate acetaldehydetransferase (decarboxylating), EC 2.2.1.6, 4.1.3.18
   H(+) + 2 pyruvate <-> CO(2) + 2-acetyllactate  (intracellular)
   Genes: tll0880 or tll1824 or tlr1296

2. 2,3-Dihydroxy-3-methylbutanoate:NADP+ oxidoreductase (isomerizing), EC 1.1.1.86
   H(+) + 2-acetyllactate + NADPH <-> NADP(+) + 2,3-dihydroxy-3-methylbutanoate  (intracellular)
   Genes: tll2254

3. 2,3-Dihydroxy-3-methylbutanoate hydro-lyase, EC 4.2.1.9
   2,3-dihydroxy-3-methylbutanoate <-> H2O + 3-methyl-2-oxobutanoate  (intracellular)
   Genes: tll1057

4. L-Valine:2-oxoglutarate aminotransferase, EC 2.6.1.42, 2.6.1.6
   3-methyl-2-oxobutanoate + L-glutamate <-> L-valine zwitterion + 2-oxoglutarate  (intracellular)
   Genes: tll1462 or tll2043 or tll1742

5. 5,10-Methylenetetrahydrofolate:3-methyl-2-oxobutanoate hydroxymethyltransferase, EC 2.1.2.11
   (6R)-5,10-methylenetetrahydrofolate + H2O + 3-methyl-2-oxobutanoate <-> (6S)-5,6,7,8-tetrahydrofolate + 2-dehydropantoate  (intracellular)
   Genes: tlr0279

6. N-[(R)-4'-Phosphopantothenoyl]-L-cysteine carboxy-lyase, EC 4.1.1.36
   H(+) + N-[(R)-4-phosphonatopantothenoyl]-L-cysteinate <-> CO(2) + D-pantetheine 4'-phosphate  (intracellular)
   Genes: tll2467

7. ATP:pantothenate 4'-phosphotransferase, EC 2.7.1.33, 2.7.1.34
   H(+) + D-pantetheine 4'-phosphate + ADP <-> pantetheine + ATP  (intracellular)
   Genes: tll1149

8. ATP:pantetheine-4'-phosphate adenylyltransferase, EC 2.7.7.3
   H(+) + ATP + D-pantetheine 4'-phosphate <-> diphosphate(3-) + 3'-dephospho-CoA(2-)  (intracellular)
   Genes: tlr1165

9. ATP:dephospho-CoA 3'-phosphotransferase, EC 2.7.1.24
   H(+) + CoA + ADP <-> ATP + 3'-dephospho-CoA(2-)  (intracellular)
   Genes: tlr0898

10. Dephospho-CoA nucleotidohydrolase, EC 3.6.1.9
   H2O + 3'-dephospho-CoA(2-) <-> 2 H(+) + AMP + D-pantetheine 4'-phosphate  (intracellular)
   Genes: tlr1165

11. (R)-Pantoate:beta-alanine ligase (AMP-forming), EC 6.3.2.1
   H(+) + diphosphate(3-) + AMP + (R)-pantothenate <-> beta-alanine zwitterion + ATP + (R)-pantoate  (intracellular)
   Genes: tll2450

12. Pantothenate amidohydrolase, EC 3.5.1.22
   H2O + (R)-pantothenate <-> beta-alanine zwitterion + (R)-pantoate  (intracellular)
   Genes: tll2450

13. (R)-4'-Phosphopantothenate:L-cysteine ligase, EC 6.3.2.5
   H(+) + diphosphate(3-) + AMP + N-[(R)-4-phosphonatopantothenoyl]-L-cysteinate <-> ATP + (R)-4'-phosphopantothenate + L-cysteine zwitterion  (intracellular)
   Genes: tll2467

14. (R)-4'-Phosphopantothenate:L-cysteine ligase, EC 6.3.2.5
   (R)-4'-phosphopantothenate + L-cysteine zwitterion + CTP(3-) <-> H(+) + diphosphate(3-) + CMP + N-[(R)-4-phosphonatopantothenoyl]-L-cysteinate  (intracellular)
   Genes: tll2467

15. ATP:pantothenate 4'-phosphotransferase, EC 2.7.1.33
   H(+) + N-[(R)-4-phosphonatopantothenoyl]-L-cysteinate + ADP <-> ATP + N-[(R)-pantothenoyl]-L-cysteinate  (intracellular)
   Genes: tll1149

16. ATP:pantothenate 4'-phosphotransferase, EC 2.7.1.33
   H(+) + (R)-4'-phosphopantothenate + ADP <-> ATP + (R)-pantothenate  (intracellular)
   Genes: tll1149

17. CoA:apo-[acyl-carrier-protein] pantetheinephosphotransferase, EC 2.7.8.-, 2.7.8.7
   CoA + apo-[acyl-carrier protein] <-> adenosine 3',5'-bisphosphate + holo-[acyl-carrier protein]  (intracellular)
   Genes: tll1729